AGORA 1.03 Bacillus licheniformis ATCC 14580: ROS detoxification
Organism: Bacillus licheniformis ATCC 14580
3 reactions and 11 genes.

- 2 H+ + 2 superoxide → Hydrogen peroxide + O2 in the cytosol. Superoxide Dismutase (EC 1.15.1.1), encoded by g.649.peg.1996 or g.649.peg.1668 or g.649.peg.1496.
- Hydrogen peroxide + Reduced thioredoxin → 2 H2O + Oxidized thioredoxin in the cytosol. hydrogen peroxide reductase (thioredoxin) (EC 1.11.1.15, 1.11.1.16), encoded by g.649.peg.2327 or g.649.peg.2434 or g.649.peg.2359.
- 2 Hydrogen peroxide → 2 H2O + O2 in the cytosol. Hydrogen-Peroxide:Hydrogen-Peroxide Oxidoreductase Ec:1.11.1.6, encoded by (g.649.peg.3622 or g.649.peg.3942 or g.649.peg.1094 or g.649.peg.3287 or g.649.peg.3751) or (g.649.peg.3942 or g.649.peg.3622 or g.649.peg.3751 or g.649.peg.1094 or g.649.peg.3287).

Genes: g.649.peg.1996, g.649.peg.1668, g.649.peg.1496, g.649.peg.2327, g.649.peg.2434, g.649.peg.2359, g.649.peg.3622, g.649.peg.3942, g.649.peg.1094, g.649.peg.3287, g.649.peg.3751